Central Metabolism in an organism or community that the file does not name
Subsystem of GCF_964248195.1 (pascalaldo/bigg_models_data), a genome-scale metabolic model of an organism or community that the file does not name. It holds 5 reactions and 4 genes.
The model file names no subsystems; reactions are grouped by the subsystem or pathway that their identifiers have in BiGG, VMH, KEGG or MetaCyc, so a group may be only a fragment of its pathway.

1. 1,3-propanediol dehydrogenase, EC 1.1.1.202
   3-Hydroxypropanal + H+ + NADH <-> 1,3-Propanediol + NAD+  (cytosol)
   Genes: CLOINNGCF_964248195_02880

2. Inositol 2-dehydrogenase, EC 1.1.1.18
   Myo-Inositol + NAD+ -> 2-Inosose + H+ + NADH  (cytosol)
   Genes: CLOINNGCF_964248195_06420

3. 3-oxoacid CoA-transferase (Succinyl-CoA: acetoacetate), EC 2.8.3.5
   Acetoacetate + Succinyl-CoA <-> Acetoacetyl-CoA + Succinate  (cytosol)

4. Fumarate reductase / succinate dehydrogenase (irreversible) (periplasmic, membrane potential dissipating)
   2 H+ [periplasm] + Menaquinone 8 [cytosol] + Succinate [cytosol] -> Fumarate [cytosol] + 2 H+ [cytosol] + Menaquinol 8 [cytosol]
   Genes: CLOINNGCF_964248195_05150

5. Pyruvate,phosphate dikinase., EC 2.7.9.1
   ATP + Phosphate + Pyruvate -> AMP + H+ + Phosphoenolpyruvate + Diphosphate  (cytosol)
   Genes: CLOINNGCF_964248195_07730